16bestgem Ectocarpus sp6 SP: tetrapyrrole biosynthesis I (from glutamate)
Organism: Ectocarpus
6 reactions and 19 genes.

reaction | equation | compartment | EC | gene rule | PMID
GLURS-RXN: Glutamate--tRNA ligase | a tRNAglu + L-glutamate + ATP → an L-glutamyl-[tRNAGlu] + diphosphate + AMP | cytosol | - | (Ecto_sp6_S_contig1_47_1) or (Ecto_sp6_S_contig167_4731_1) or (Ecto_sp6_S_contig10_451_1) or (Ecto_sp6_S_contig5_13129_1 and Ecto_sp6_S_contig299_8753_1) or (Ecto_sp6_S_contig72_16419_1) or (Ecto_sp6_S_contig27_8207_1) or (Ecto_sp6_S_contig31_9532_1) or (Ecto_sp6_S_contig52_13786_1) or (Ecto_sp6_S_contig2_5918_1 and Ecto_sp6_S_contig8_17244_1) | -
GLUTRNAREDUCT-RXN | NADPH + H+ + an L-glutamyl-[tRNAGlu] → (S)-4-amino-5-oxopentanoate + NADP+ + a tRNAglu | cytosol | - | Ecto_sp6_S_contig61_14936_1 | -
GSAAMINOTRANS-RXN: (S)-4-Amino-5-oxopentanoate 4,5-aminomutase | (S)-4-amino-5-oxopentanoate → 5-aminolevulinate | cytosol | - | Ecto_sp6_S_contig22_6794_1 | -
PORPHOBILSYNTH-RXN: 5-Aminolevulinate hydro-lyase(adding 5-aminolevulinate and | 2 5-aminolevulinate → H+ + 2 H2O + porphobilinogen | cytosol | - | (Ecto_sp6_S_contig12_2172_1) or (Ecto_sp6_S_contig14_3479_1) or (Ecto_sp6_S_contig47_12806_1) or (Ecto_sp6_S_contig12_1959_1) | -
OHMETHYLBILANESYN-RXN: Porphobilinogen ammonia-lyase (polymerizing) | 4 porphobilinogen + H2O → preuroporphyrinogen + 4 ammonium | cytosol | - | Ecto_sp6_S_contig42_12086_1 | -
UROGENIIISYN-RXN: Hydroxymethylbilane hydro-lyase(cyclizing) | preuroporphyrinogen → uroporphyrinogen-III + H2O | cytosol | - | Ecto_sp6_S_contig20_6266_1 | -